Glycolysis / Gluconeogenesis in Collinsella aerofaciens
Subsystem of Collinsella_aerofaciens (ChildrenGutMicrobialGEMs), a genome-scale metabolic model of Collinsella aerofaciens. It holds 17 reactions.

- 2-Phospho-D-glycerate ⇌ H2O + Phosphoenolpyruvate in the cyrosol. 2-Phospho-D-glycerate hydro-lyase (EC 4.2.1.11), no gene assigned.
- ATP + Pyruvate ⇌ ADP + Phosphoenolpyruvate in the cyrosol. ATP:pyruvate O2-phosphotransferase (EC 2.7.1.40), no gene assigned.
- H2O + Arbutin-6P → beta-D-Glucose 6-phosphate + Quinol in the cyrosol. Arbutin 6-phosphate glucohydrolase (EC 3.2.1.86), no gene assigned.
- beta-D-Glucose 6-phosphate ⇌ D-fructose-6-phosphate in the cyrosol. beta-D-Glucose 6-phosphate ketol-isomerase (EC 5.3.1.9), no gene assigned.
- ATP + beta-D-Glucose ⇌ ADP + beta-D-Glucose 6-phosphate in the cyrosol. ATP:D-glucose 6-phosphotransferase (EC 2.7.1.1), no gene assigned.
- D-glucose-6-phosphate ⇌ beta-D-Glucose 6-phosphate in the cyrosol. alpha-D-Glucose 6-phosphate ketol-isomerase (EC 5.1.3.15), no gene assigned.
- D-Glucose ⇌ beta-D-Glucose in the cyrosol. alpha-D-Glucose 1-epimerase (EC 5.1.3.3), no gene assigned.
- NAD + L-Lactate ⇌ H+ + NADH + Pyruvate in the cyrosol. (S)-Lactate:NAD+ oxidoreductase (EC 1.1.1.27), no gene assigned.
- Phosphate + NAD + Glyceraldehyde3-phosphate ⇌ NADH + 1,3-Bisphospho-D-glycerate in the cyrosol. D-Glyceraldehyde-3-phosphate:NAD+ oxidoreductase(phosphorylating) (EC 1.2.1.12), no gene assigned.
- H+ + ATP + 3-Phosphoglycerate ⇌ ADP + 1,3-Bisphospho-D-glycerate in the cyrosol. ATP:3-phospho-D-glycerate 1-phosphotransferase (EC 2.7.2.3), no gene assigned.
- NAD + Ethanol ⇌ Acetaldehyde + H+ + NADH in the cyrosol. Ethanol:NAD+ oxidoreductase (EC 1.1.1.1), no gene assigned.
- Acetaldehyde + H2O + NAD → 2 H+ + Acetate + NADH in the cyrosol. Acetaldehyde:NAD+ oxidoreductase (EC 1.2.1.3), no gene assigned.
- H2O + Salicin-6P → beta-D-Glucose 6-phosphate + Saligenin in the cyrosol. Salicin 6-phosphate glucohydrolase (EC 3.2.1.86), no gene assigned.
- 2-Phospho-D-glycerate ⇌ 3-Phosphoglycerate in the cyrosol. 2-Phospho-D-glycerate 2,3-phosphomutase (EC 5.4.2.1), no gene assigned.
- H+ + ATP + Oxaloacetate → ADP + CO2 + Phosphoenolpyruvate in the cyrosol. ATP:oxaloacetate carboxy-lyase (transphosphorylating) (EC 4.1.1.49), no gene assigned.
- Glyceraldehyde3-phosphate ⇌ Glycerone-phosphate in the cyrosol. D-Glyceraldehyde-3-phosphate ketol-isomerase (EC 5.3.1.1), no gene assigned.
- D-glucose-6-phosphate → Glucose-1-phosphate in the cyrosol. alpha-D-Glucose 1-phosphate 1,6-phosphomutase (EC 5.4.2.2), encoded by unknown gene.